# Cardiolipin Biosynthesis CL(i-13:0/i-20:0/i-13:0/a-25:0) (SMP0059635, PW060574)

Organism: Homo sapiens
Category: Disease

## Summary
Cardiolipin (CL) is an important component of the inner mitochondrial membrane where it constitutes about 20% of the total lipid composition. It is essential for the optimal function of numerous enzymes that are involved in mitochondrial energy metabolism. (Wikipedia) Cardiolipin biosynthesis occurs mainly in the mitochondria, but there also exists an alternative synthesis route for CDP-diacylglycerol that takes place in the endoplasmic reticulum. This second route may supplement this pathway. All membrane-localized enzymes are coloured dark green in the image. First, dihydroxyacetone phosphate (or glycerone phosphate) from glycolysis is used by the cytosolic enzyme glycerol-3-phosphate dehydrogenase [NAD(+)] to synthesize sn-glycerol 3-phosphate. Second, the mitochondrial outer membrane enzyme glycerol-3-phosphate acyltransferase esterifies an acyl-group to the sn-1 position of sn-glycerol 3-phosphate to form 1-acyl-sn-glycerol 3-phosphate (lysophosphatidic acid or LPA). Third, the enzyme 1-acyl-sn-glycerol-3-phosphate acyltransferase converts LPA into phosphatidic acid (PA or 1,2-diacyl-sn-glycerol 3-phosphate) by esterifying an acyl-group to the sn-2 position of the glycerol backbone. PA is then transferred to the inner mitochondrial membrane to continue cardiolipin synthesis. Fourth, magnesium-dependent phosphatidate cytidylyltransferase catalyzes the conversion of PA into CDP-diacylglycerol. Fifth, CDP-diacylglycerol--glycerol-3-phosphate 3-phosphatidyltransferase synthesizes phosphatidylglycerophosphate (PGP). Sixth, phosphatidylglycerophosphatase and protein-tyrosine phosphatase dephosphorylates PGP to form phosphatidylglycerol (PG). Last, cardiolipin synthase catalyzes the synthesis of cardiolipin by transferring a phosphatidyl group from a second CDP-diacylglycerol to PG. It requires a divalent metal cation cofactor. Newly synthesized cardiolipins undergo remodeling, a process carried out by the enzyme tafazzin. A mutated tafazzin gene disrupts this post-synthetic remodeling and causes Barth syndrome (BTHS), an X-linked human disease (PMID: 16973164). BTHS patients seem to lack acyl specificity and consequently, many potential cardiolipin species can exist (PMID: 16226238).

## Proteins
Phosphatidate cytidylyltransferase 2 (CDS2, O95674); Cardiolipin synthase (CRLS1, Q9UJA2); CDP-diacylglycerol--glycerol-3-phosphate 3-phosphatidyltransferase, mitochondrial (PGS1, Q32NB8); Glycerol-3-phosphate acyltransferase 1, mitochondrial (GPAM, Q9HCL2); Glycerol-3-phosphate dehydrogenase [NAD(+)], cytoplasmic (GPD1, P21695); Phosphatidylglycerophosphatase and protein-tyrosine phosphatase 1 (PTPMT1, Q8WUK0); 1-acyl-sn-glycerol-3-phosphate acyltransferase epsilon (AGPAT5, Q9NUQ2)

## Metabolites
CDP-DG(i-13:0/a-25:0); CDP-DG(i-13:0/i-20:0); CL(i-13:0/i-20:0/i-13:0/a-25:0); Coenzyme A; Cytidine monophosphate; Cytidine triphosphate; Dihydroxyacetone phosphate; Glycerol 3-phosphate; Hydrogen Ion; Isoeicosanoyl-CoA; Isotridecanoyl-CoA; LPA(i-13:0/0:0); NAD; NADH; PA(i-13:0/i-20:0); PG(i-13:0/i-20:0); PGP(i-13:0/i-20:0); Phosphate; Pyrophosphate; Water

## Steps
1. NADH + Dihydroxyacetone phosphate + Hydrogen Ion => NAD + Glycerol 3-phosphate; catalysed by Glycerol-3-phosphate dehydrogenase [NAD(+)], cytoplasmic (GPD1)
2. Isotridecanoyl-CoA + Glycerol 3-phosphate => Coenzyme A + LPA(i-13:0/0:0); catalysed by Glycerol-3-phosphate acyltransferase 1, mitochondrial (GPAM)
3. LPA(i-13:0/0:0) + Isoeicosanoyl-CoA => Coenzyme A + PA(i-13:0/i-20:0); catalysed by 1-acyl-sn-glycerol-3-phosphate acyltransferase epsilon (AGPAT5)
4. Cytidine triphosphate + PA(i-13:0/i-20:0) => CDP-DG(i-13:0/i-20:0) + Pyrophosphate; catalysed by Phosphatidate cytidylyltransferase 2 (CDS2); EC 2.7.7.41
5. CDP-DG(i-13:0/i-20:0) + Glycerol 3-phosphate => Cytidine monophosphate + PGP(i-13:0/i-20:0); catalysed by CDP-diacylglycerol--glycerol-3-phosphate 3-phosphatidyltransferase, mitochondrial (PGS1); EC 2.7.8.5
6. Water + PGP(i-13:0/i-20:0) => PG(i-13:0/i-20:0) + Phosphate; catalysed by Phosphatidylglycerophosphatase and protein-tyrosine phosphatase 1 (PTPMT1)
7. CDP-DG(i-13:0/a-25:0) + PG(i-13:0/i-20:0) => Cytidine monophosphate + CL(i-13:0/i-20:0/i-13:0/a-25:0); catalysed by Cardiolipin synthase (CRLS1)

## Linked pathways
Glycolysis via Dihydroxyacetone phosphate

## References
PMID 16678169, PMID 21173190, PMID 22409430, PMID 18238778, PMID 16460752, PMID 24549054, PMID 7772607, PMID 14702039, PMID 17974005